lactate fermentation to acetate, CO2 and hydrogen (Desulfovibrionales) in an organism or community that the file does not name
Subsystem of GCA_009680455.1 (dienerlab/2026_strain_course), a genome-scale metabolic model of an organism or community that the file does not name. It holds 4 reactions and 2 genes.

- Phosphate + Acetyl-CoA <-> CoA + Acetylphosphate in the cytosol. acetyl-CoA:phosphate acetyltransferase (EC 2.3.1.8), encoded by WKRD01000005_1_207.
- ATP + Acetate <-> ADP + Acetylphosphate in the cytosol. ATP:acetate phosphotransferase (EC 2.7.2.1), encoded by WKRD01000005_1_206.
- ATP + Propionate <-> ADP + Propionyl phosphate in the cytosol. ATP:propanoate phosphotransferase (EC 2.7.2.15, 2.7.2.1), encoded by WKRD01000005_1_206.
- H+ + CO2 + Acetyl-CoA + 2 Reducedferredoxin <-> Pyruvate + CoA + 2 Oxidizedferredoxin in the cytosol. pyruvate ferredoxin oxidoreductase (EC 1.2.7.1), no gene assigned.

Genes: WKRD01000005_1_207, WKRD01000005_1_206